One subsystem of AGORA2 Staphylococcus aureus M0216, a genome-scale metabolic model of Staphylococcus aureus M0216, version 2.01: 4 reactions and 3 genes.

1. Aminobutyraldehyde Dehydrogenase, EC 1.2.1.-, 1.2.1.19, 1.2.1.3
   4-Aminobutanal + H2O + NAD+ => 4-Aminobutanoate + 2 H+ + NADH  (cytosol)
   Genes: UGG_RS11215 or UGG_RS12110

2. 4-Aminobutyraldehyde:nad[c]+ oxidoreductase, EC 1.2.1.3
   4-Aminobutanal + H2O + NADP+ <=> 4-Aminobutanoate + 2 H+ + NADPH  (cytosol)
   Genes: UGG_RS12110 or UGG_RS11215

3. Aspartate 1-Decarboxylase, EC 4.1.1.11, 4.1.1.15
   L-aspartate + H+ => beta-alanine + CO2  (cytosol)
   Genes: 1158516.3.2074.peg

4. Beta-Aminopropion Aldehyde:NAD+ Oxidoreductase
   beta-Aminopropion aldehyde + H2O + NAD+ => beta-alanine + 2 H+ + NADH  (cytosol)
   Genes: UGG_RS11215 or UGG_RS12110

Genes: UGG_RS11215, UGG_RS12110, 1158516.3.2074.peg

Subsystem: Beta-alanine metabolism